Vibrio parahaemolyticus RIMD 2210633 SEED model (ModelSEED/ProjectNotebooks): NAD and NADP cofactor biosynthesis global
Organism: Vibrio parahaemolyticus RIMD 2210633
10 reactions and 13 genes.

1. ADPribose ribophosphohydrolase, EC 3.6.1.13
   H2O + ADPribose → AMP + ribose-5-phosphate  (cytosol)
   Genes: (peg.426) or (peg.4983)

2. N-Ribosylnicotinamide:orthophosphate ribosyltransferase, EC 2.4.2.1
   Phosphate + N-Ribosylnicotinamide ⇌ Nicotinamide + Ribose 1-phosphate  (cytosol)
   Genes: (peg.2433) or (peg.4159) or (peg.4555)

3. Nicotinamide amidohydrolase, EC 3.5.1.19
   H2O + Nicotinamide → NH3 + Niacin  (cytosol)
   Genes: peg.3387

4. Nicotinate D-ribonucleotide:pyrophosphate phosphoribosyltransferase, EC 2.4.2.11
   PPi + Nicotinate ribonucleotide ⇌ H+ + PRPP + Niacin  (cytosol)
   Genes: peg.3389

5. Nicotinate-nucleotide:pyrophosphate phosphoribosyltransferase, EC 2.4.2.19
   2 H+ + PRPP + Quinolinate → CO2 + PPi + Nicotinate ribonucleotide  (cytosol)
   Genes: peg.2522

6. ATP:nicotinamide-nucleotide adenylyltransferase, EC 2.7.7.1
   ATP + Nicotinate ribonucleotide ⇌ PPi + Deamido-NAD  (cytosol)
   Genes: peg.3493

7. Deamino-NAD+:ammonia ligase (AMP-forming), EC 6.3.1.5
   ATP + NH3 + Deamido-NAD → NAD + PPi + AMP  (cytosol)
   Genes: peg.3492

8. L-aspartate oxidase, EC 1.4.3.16
   O2 + L-Aspartate → H2O2 + H+ + Iminoaspartate  (cytosol)
   Genes: peg.2580

9. quinolinate synthase, EC 2.5.1.72
   Glycerone-phosphate + Iminoaspartate → 2 H2O + Phosphate + H+ + Quinolinate  (cytosol)
   Genes: peg.1063

10. ATP:NAD+ 2'-phosphotransferase, EC 2.7.1.23
   ATP + NAD ⇌ NADP + ADP  (cytosol)
   Genes: peg.650